AGORA2 Escherichia coli O104 H4 str 11 4632 C4: Drug metabolism
Organism: Escherichia coli O104 H4 str 11 4632 C4
185 reactions and 4 genes.

1. 1-hydroxy S-ibuprofen beta-glucuronidase (1HIBUP_S_GLCAASE)
   1-hydroxy S-ibuprofen-glucuronide + H2O → 1-hydroxy S-ibuprofen + D-glucuronate + H+  (cytosol)
   Genes: 1068620.3.1720_56.peg

2. 1-OH-midazolam-glucuronide beta-glucuronidase (1HMDGLUC_GLCAASE)
   1-OH-midazolam-glucuronide + H2O → 1-OH-midazolam + D-glucuronate  (cytosol)
   Genes: 1068620.3.1720_56.peg

3. 2-hydroxy-atorvastatin-acyl-glucuronide beta-glucuronidase (2HATVACIDGLUC_GLCAASE)
   2-hydroxy-atorvastatin-acyl-glucuronide + H2O → 2-hydroxy-atorvastatin-acid / ortho-hydroxy-atorvastatin acid + D-glucuronate + H+  (cytosol)
   Genes: 1068620.3.1720_56.peg

4. 2-hydroxy-atorvastatin-lactone-glucuronide beta-glucuronidase (2HATVLACGLUC_GLCAASE)
   2-hydroxy-atorvastatin-lactone-glucuronide + H2O → 2-hydroxy-atorvastatin-lactone / ortho-hydroxy-atorvastatin lactone + D-glucuronate  (cytosol)
   Genes: 1068620.3.1720_56.peg

5. 2-hydroxy-S-ibuprofen beta-glucuronidase (2HIBUP_S_GLCAASE)
   2-hydroxy S-ibuprofen-glucuronide + H2O → 2-hydroxy-S-ibuprofen + D-glucuronate + H+  (cytosol)
   Genes: 1068620.3.1720_56.peg

6. 2-Hydroxy Carbamazepine Glucuronide beta-glucuronidase (2OH_CBZ_GLC_GLCAASE)
   2-Hydroxy Carbamazepine Glucuronide + H2O → 2-Hydroxycarbamazepine + D-glucuronate  (cytosol)
   Genes: 1068620.3.1720_56.peg

7. 2-Hydroxymetronidazole Glucuronide beta-glucuronidase (2OH_MTZ_GLC_GLCAASE)
   2-Hydroxymetronidazole Glucuronide + H2O → 2-Hydroxymetronidazole + D-glucuronate  (cytosol)
   Genes: 1068620.3.1720_56.peg

8. 3-hydroxy S-ibuprofen beta-glucuronidase (3HIBUP_S_GLCAASE)
   3-hydroxy S-ibuprofen-glucuronide + H2O → 3-hydroxy S-ibuprofen + D-glucuronate + H+  (cytosol)
   Genes: 1068620.3.1720_56.peg

9. 3-Hydroxy Carbamazepine Glucuronide beta-glucuronidase (3OH_CBZ_GLC_GLCAASE)
   3-Hydroxy Carbamazepine Glucuronide + H2O → 3-Hydroxycarbamazepine + D-glucuronate  (cytosol)
   Genes: 1068620.3.1720_56.peg

10. 3-Hydroxydesloratadine Glucuronide beta-glucuronidase (3OH_DLOR_GLC_GLCAASE)
   3-Hydroxydesloratadine Glucuronide + H2O → 3-Hydroxydesloratadine + D-glucuronate  (cytosol)
   Genes: 1068620.3.1720_56.peg

11. 3-Hydroxy N-Desethylamiodarone Glucuronide (3-Hydroxy_MDEA_Glc) (M15) beta-glucuronidase (3OH_MDEA_GLC_GLCAASE)
   3-Hydroxy N-Desethylamiodarone Glucuronide (3-Hydroxy_MDEA_Glc) (M15) + H2O → 3-Hydroxy N-Desethylamiodarone (3-Hydroxy_MDEA) (M8) + D-glucuronate  (cytosol)
   Genes: 1068620.3.1720_56.peg

12. 3-Hydroxymorphinan O-Glucuronide beta-glucuronidase (3OH_MXN_GLC_GLCAASE)
   3-Hydroxymorphinan O-Glucuronide + H2O → 3-Hydroxymorphinan + D-glucuronate  (cytosol)
   Genes: 1068620.3.1720_56.peg

13. 4-Dehydroxytempol 1-O-Glucuronide beta-glucuronidase (4DH_TPNO_1GLC_GLCAASE)
   4-Dehydroxytempol 1-O-Glucuronide + H2O → 4-Dehydroxytempol + D-glucuronate + H+  (cytosol)
   Genes: 1068620.3.1720_56.peg

14. 4-OH-midazolam-glucuronide beta-glucuronidase (4HMDGLUC_GLCAASE)
   4-OH-midazolam-glucuronide + H2O → 4-OH-midazolam + D-glucuronate  (cytosol)
   Genes: 1068620.3.1720_56.peg

15. 4-Hydroxydiclofenac Glucuronide beta-glucuronidase (4OH_DCF_GLC_GLCAASE)
   4-Hydroxydiclofenac Glucuronide + H2O → 4-Hydroxydiclofenac + D-glucuronate + H+  (cytosol)
   Genes: 1068620.3.1720_56.peg

16. 4-Hydroxybenzyl Ketoprofen Glucuronide beta-glucuronidase (4OH_KP_GLC_GLCAASE)
   4-Hydroxybenzyl Ketoprofen Glucuronide + H2O → 4-Hydroxybenzyl Ketoprofen + D-glucuronate + H+  (cytosol)
   Genes: 1068620.3.1720_56.peg

17. 4-Hydroxy Levamisole Glucuronide beta-glucuronidase (4OH_LEVOLE_GLC_GLCAASE)
   4-Hydroxy Levamisole Glucuronide + H2O → 4-Hydroxy Levamisole (M1) + D-glucuronate  (cytosol)
   Genes: 1068620.3.1720_56.peg

18. 4-Hydroxymethamphetamine Glucuronide beta-glucuronidase (4OH_METH_GLC_GLCAASE)
   4-Hydroxymethamphetamine Glucuronide + H2O → 4-Hydroxymethamphetamine + D-glucuronate + H+  (cytosol)
   Genes: 1068620.3.1720_56.peg

19. 4-Hydroxypropranolol Glucuronide beta-glucuronidase (4OH_PROPL_GLC_GLCAASE)
   4-Hydroxypropranolol Glucuronide + H2O → 4-Hydroxypropanolol + D-glucuronate  (cytosol)
   Genes: 1068620.3.1720_56.peg

20. 4-Hydroxy Triazolam Glucuronide beta-glucuronidase (4OH_TRZ_GLC_GLCAASE)
   4-Hydroxy Triazolam Glucuronide + H2O → 4-Hydroxytriazolam + D-glucuronate  (cytosol)
   Genes: 1068620.3.1720_56.peg

21. 4-Hydroxyvoriconazole Glucuronide beta-glucuronidase (4OH_VCZ_GLC_GLCAASE)
   4-Hydroxyvoriconazole Glucuronide + H2O → 4-Hydroxyvoriconazole + D-glucuronate + H+  (cytosol)
   Genes: 1068620.3.1720_56.peg

22. Dihydrouracil Dehydrogenase (NADP) (5,6-dihydro-fluorouracil) (56DFURADH)
   5,6-Dihydro-5-fluorouracil + NADP+ ⇌ 5-Fluorouracil + H+ + NADPH  (cytosol)
   Genes: 1068620.3.2404_36.peg

23. 5-hydroxy-fluvastatin-glucuronide beta-glucuronidase (5OHFVSGLU_GLCAASE)
   5-hydroxy-fluvastatin-glucuronide + H2O → 5-hydroxy-fluvastatin + D-glucuronate  (cytosol)
   Genes: 1068620.3.1720_56.peg

24. 5-Hydroxy-Sulfapyridine-O-Glucuronide beta-glucuronidase (5OH_SULFP_GLC_GLCAASE)
   5-Hydroxy-Sulfapyridine-O-Glucuronide + H2O → 5-Hydroxy-Sulfapyridine + D-glucuronate + H+  (cytosol)
   Genes: 1068620.3.1720_56.peg

25. 6-beta-OH-gliclazide-glucuronide beta-glucuronidase (6BHGLZGLC_GLCAASE)
   6-beta-OH-gliclazide-glucuronide + H2O → 6-beta-OH-gliclazide + D-glucuronate  (cytosol)
   Genes: 1068620.3.1720_56.peg

26. 6-hydroxy-fluvastatin-glucuronide beta-glucuronidase (6OHFVSGLU_GLCAASE)
   6-hydroxy-fluvastatin-glucuronide + H2O → 6-hydroxy-fluvastatin + D-glucuronate  (cytosol)
   Genes: 1068620.3.1720_56.peg

27. 7-beta-OH-gliclazide beta-glucuronidase (7BHGLZ_GLCAASE)
   7-beta-OH-gliclazide-glucuronide + H2O → 7-beta-OH-gliclazide + D-glucuronate  (cytosol)
   Genes: 1068620.3.1720_56.peg

28. 7-hydroxy-Efavirenz Glucuronide beta-glucuronidase (7OH_EFV_GLC_GLCAASE)
   7-hydroxy-Efavirenz Glucuronide + H2O → 7-hydroxy-Efavirenz + D-glucuronate + H+  (cytosol)
   Genes: 1068620.3.1720_56.peg

29. 8 14-Dihydroxyefavirenz Glucuronide beta-glucuronidase (814DIOH_EFV_GLC_GLCAASE)
   8,14-Dihydroxyefavirenz Glucuronide + H2O → 8,14-Dihydroxyefavirenz + D-glucuronate + H+  (cytosol)
   Genes: 1068620.3.1720_56.peg

30. 8-hydroxy-Efavirenz Glucuronide beta-glucuronidase (8OH_EFV_GLC_GLCAASE)
   8-hydroxy-Efavirenz Glucuronide + H2O → 8-hydroxy-Efavirenz + D-glucuronate + H+  (cytosol)
   Genes: 1068620.3.1720_56.peg

31. 5-aminosalicylic acid acetylation (AC5ASAc)
   5-Aminosalicylic Acid (Mesalamine) + Acetyl-CoA → N-Acetyl-5-Aminosalicylic Acid + CoA  (cytosol)
   Genes: 1068620.3.1516_48.peg

32. Acetaminophen glucuronide beta-glucuronidase (ACMPGLU_GLCAASE)
   Acetaminophen glucuronide + H2O → acetaminophen/ paracetamol + D-glucuronate  (cytosol)
   Genes: 1068620.3.1720_56.peg

33. Acetaminophen Glucuronide beta-glucuronidase (ACMP_GLC_GLCAASE)
   Acetaminophen Glucuronide + H2O → acetaminophen/ paracetamol + D-glucuronate  (cytosol)
   Genes: 1068620.3.1720_56.peg

34. Acetyl 4-Aminobenzoylglycine Glucuronide beta-glucuronidase (AC_AMN_B_GLY_GLC_GLCAASE)
   Acetyl 4-Aminobenzoylglycine Glucuronide + H2O → Acetyl 4-Aminobenzoylglycine + D-glucuronate  (cytosol)
   Genes: 1068620.3.1720_56.peg

35. Glycerone Phosphate Phosphohydrolase (Fostamatinib), periplasmatic (ALKP_R788epp)
   O2 [periplasm] + R788 (Fostamatinib) [periplasm] → CO2 [periplasm] + H+ [cytosol] + phosphate [cytosol] + R406 [periplasm]

36. 4-Hydroxyalprazolam Glucuronide beta-glucuronidase (ALPZ_4OH_GLC_GLCAASE)
   4-Hydroxyalprazolam Glucuronide + H2O → 4-Hydroxyalprazolam + D-glucuronate  (cytosol)
   Genes: 1068620.3.1720_56.peg

37. Alpha-Hydroxyalprazolam Glucuronide beta-glucuronidase (ALPZ_AOH_GLC_GLCAASE)
   Alpha-Hydroxyalprazolam Glucuronide + H2O → Alpha-Hydroxyalprazolam + D-glucuronate  (cytosol)
   Genes: 1068620.3.1720_56.peg

38. Desmethylalfentanil Glucuronide (AM14 Glucuronide) beta-glucuronidase (AM14_GLC_GLCAASE)
   Desmethylalfentanil Glucuronide (AM14 Glucuronide) + H2O → Desmethylalfentanil (AM14) + D-glucuronate + H+  (cytosol)
   Genes: 1068620.3.1720_56.peg

39. AM1c-glucuronide (cyclosporine) beta-glucuronidase (AM1CGLC_GLCAASE)
   AM1c-glucuronide (cyclosporine) + H2O → AM1c (cyclosporine) + D-glucuronate  (cytosol)
   Genes: 1068620.3.1720_56.peg

40. N-(4-Hydroxyphenyl)Propanamide Glucuronide (AM5 Glucuronide) beta-glucuronidase (AM5_GLC_GLCAASE)
   N-(4-Hydroxyphenyl)Propanamide Glucuronide (AM5 Glucuronide) + H2O → N-(4-Hydroxyphenyl)Propanamide (AM5) + D-glucuronate + H+  (cytosol)
   Genes: 1068620.3.1720_56.peg

41. Desmethylnoralfentanil Glucuronide (AM6 Glucuronide) beta-glucuronidase (AM6_GLC_GLCAASE)
   Desmethylnoralfentanil Glucuronide (AM6 Glucuronide) + H2O → Desmethylnoralfentanil (AM6) + D-glucuronate + H+  (cytosol)
   Genes: 1068620.3.1720_56.peg

42. Carboxylamiodarone Glucuronide (M19) beta-glucuronidase (AMIO_C_GLC_GLCAASE)
   Carboxylamiodarone Glucuronide (M19) + H2O → Carboxylamiodarone (M12) + D-glucuronate + H+  (cytosol)
   Genes: 1068620.3.1720_56.peg

43. Amiodarone Glucuronide (M16) beta-glucuronidase (AMIO_GLC_GLCAASE)
   Amiodarone Glucuronide (M16) + H2O → Amiodarone + D-glucuronate + H+  (cytosol)
   Genes: 1068620.3.1720_56.peg

44. Amantadine M6 Glucuronide beta-glucuronidase (AMNTD_M6_GLC_GLCAASE)
   Amantadine M6 Glucuronide + H2O → Oxidation Product Of M3 M6 + D-glucuronate  (cytosol)
   Genes: 1068620.3.1720_56.peg

45. 4-Aminobenzoylglycine Glucuronide beta-glucuronidase (AMN_B_GLY_GLC_GLCAASE)
   4-Aminobenzoylglycine Glucuronide + H2O → 4-Aminobenzoylglycine + D-glucuronate  (cytosol)
   Genes: 1068620.3.1720_56.peg

46. atorvastatin-acyl-glucuronide / G2 beta-glucuronidase (ATVACYLGLUC_GLCAASE)
   atorvastatin-acyl-glucuronide / G2 → atorvastatin-lactone + D-glucuronate  (cytosol)
   Genes: 1068620.3.1720_56.peg

47. atorvastatin-ether-glucuronide -G1 beta-glucuronidase (ATVETHGLUC_GLCAASE)
   atorvastatin-ether-glucuronide -G1 + 2 H2O → atorvastatin-acid + 2 D-glucuronate  (cytosol)
   Genes: 1068620.3.1720_56.peg

48. atorvastatin-lactone-ether-glucuronide / G3 beta-glucuronidase (ATVLACGLUC_GLCAASE)
   atorvastatin-lactone-ether-glucuronide / G3 + H2O → atorvastatin-lactone + D-glucuronate  (cytosol)
   Genes: 1068620.3.1720_56.peg

49. Bis-(P-Hydroxy-Phenyl)-Pyridyl-2-Methane Glucuronide beta-glucuronidase (BHPM_GLC_GLCAASE)
   Bis-(P-Hydroxy-Phenyl)-Pyridyl-2-Methane Glucuronide + H2O → (Bis-(P-Hydroxyphenyl)-Pyridyl-2-Methane + D-glucuronate + H+  (cytosol)
   Genes: 1068620.3.1720_56.peg

50. BILR M10 beta-glucuronidase (BILR_M10_GLCAASE)
   BILR M10 + H2O → BILR 355 + D-glucuronate + H+  (cytosol)
   Genes: 1068620.3.1720_56.peg

51. BILR M12 beta-glucuronidase (BILR_M12_GLCAASE)
   BILR M12 + H2O → BILR M7 + D-glucuronate + H+  (cytosol)
   Genes: 1068620.3.1720_56.peg

52. BILR M15 beta-glucuronidase (BILR_M15_GLCAASE)
   BILR M15 + H2O → BILR M14 + D-glucuronate + H+  (cytosol)
   Genes: 1068620.3.1720_56.peg

53. BILR M16 beta-glucuronidase (BILR_M16_GLCAASE)
   BILR M16 + H2O → BILR 355 + D-glucuronate + H+  (cytosol)
   Genes: 1068620.3.1720_56.peg

54. Bosentan Glucuronide beta-glucuronidase (BSN_GLC_GLCAASE)
   Bosentan Glucuronide + H2O → Bosentan + D-glucuronate + H+  (cytosol)
   Genes: 1068620.3.1720_56.peg

55. Benzoic Acid Glucuronide beta-glucuronidase (BZ_GLC_GLCAASE)
   Benzoic Acid Glucuronide + H2O → benzoate + D-glucuronate + H+  (cytosol)
   Genes: 1068620.3.1720_56.peg

56. Chloramphenicol Microbiota nitroreduction, periplasmatic (CAP_NRepp)
   Chloramphenicol [periplasm] + H+ [cytosol] + NADPH [cytosol] ⇌ H2O [cytosol] + NADP+ [cytosol] + Nitrosochloramphenicol [periplasm]

57. S-carboxy ibuprofen beta-glucuronidase (CARIBUP_S_GLCAASE)
   S-carboxy ibuprofen glucuronide + H2O → S-carboxy ibuprofen + D-glucuronate + H+  (cytosol)
   Genes: 1068620.3.1720_56.peg

58. Carbamazepine Glucuronide beta-glucuronidase (CBZ_GLC_GLCAASE)
   Carbamazepine Glucuronide + H2O → Carbamazepine + D-glucuronate  (cytosol)
   Genes: 1068620.3.1720_56.peg

59. Cytochrome Cbb3 oxidase (Ubiquinol), periplasmatic (CCOuqpp)
   4 H+ [cytosol] + 0.5 O2 [cytosol] + Ubiquinol-8 [cytosol] → H2O [cytosol] + 4 H+ [periplasm] + Ubiquinone-8 [cytosol]

60. CD6168 Glucuronide beta-glucuronidase (CD6168_GLC_GLCAASE)
   CD6168 Glucuronide + H2O → CD6168 + D-glucuronate + 2 H+  (cytosol)
   Genes: 1068620.3.1720_56.peg

61. Chloramphenicol 3-Glucuronide beta-glucuronidase (CHLPHNCL_GLC_GLCAASE)
   Chloramphenicol 3-Glucuronide + H2O → Chloramphenicol + D-glucuronate  (cytosol)
   Genes: 1068620.3.1720_56.peg

62. Carboxycelecoxib Glucuronide beta-glucuronidase (CLCXB_C_GLC_GLCAASE)
   Carboxycelecoxib Glucuronide + H2O → Carboxycelecoxib + D-glucuronate + H+  (cytosol)
   Genes: 1068620.3.1720_56.peg

63. Celecoxib Glucuronide beta-glucuronidase (CLCXB_GLC_GLCAASE)
   Celecoxib Glucuronide + H2O → Celecoxib + D-glucuronate  (cytosol)
   Genes: 1068620.3.1720_56.peg

64. Clopidogrel Acyl-Beta-D-Glucuronide beta-glucuronidase (CLOBI_GLC_GLCAASE)
   Clopidogrel Acyl-Beta-D-Glucuronide + H2O → Clopidogrel Carboxylic Acid + D-glucuronate  (cytosol)
   Genes: 1068620.3.1720_56.peg

65. cerivastatin-M1-glucuronide beta-glucuronidase (CVM1GLUC_GLCAASE)
   cerivastatin-M1-glucuronide + H2O → cerivastatin-M1 + D-glucuronate  (cytosol)
   Genes: 1068620.3.1720_56.peg

66. cerivastatin-M23-glucuronide beta-glucuronidase (CVM23GLUC_GLCAASE)
   cerivastatin-M23-glucuronide + H2O → cerivastatin-M23 + D-glucuronate  (cytosol)
   Genes: 1068620.3.1720_56.peg

67. Clonazepam Microbiota nitroreduction, periplasmatic (CZP_NRepp)
   Clonazepam [periplasm] + 3 H+ [cytosol] + 3 NADPH [cytosol] ⇌ 7-Aminoclonazepam [periplasm] + 2 H2O [cytosol] + 3 NADP+ [cytosol]

68. Deaminated Amiodarone Glucuronide (M14) beta-glucuronidase (DAA_GLC_GLCAASE)
   Deaminated Amiodarone Glucuronide (M14) + H2O → Deaminated Amiodarone (M5) + D-glucuronate  (cytosol)
   Genes: 1068620.3.1720_56.peg

69. Diclofenac Acyl Glucuronide beta-glucuronidase (DCF_GLC_GLCAASE)
   Diclofenac Acyl Glucuronide + H2O → Diclofenac + D-glucuronate + H+  (cytosol)
   Genes: 1068620.3.1720_56.peg

70. Di-N-Desethylamiodarone Glucuronide Conjugate (DDEA_Glc) beta-glucuronidase (DDEA_GLC_GLCAASE)
   Di-N-Desethylamiodarone Glucuronide Conjugate (DDEA_Glc) + H2O → Di-N-Desethylamiodarone (DDEA) + D-glucuronate  (cytosol)
   Genes: 1068620.3.1720_56.peg

71. Desmethylastemozole Glucuronide beta-glucuronidase (DES_ASTZL_GLC_GLCAASE)
   Desmethylastemozole Glucuronide + H2O → Desmethylastemizole + D-glucuronate  (cytosol)
   Genes: 1068620.3.1720_56.peg

72. Digoxin 16-Glucuronide beta-glucuronidase (DIGOXIN_GLC_GLCAASE)
   Digoxin 16-Glucuronide + H2O → Digoxin + D-glucuronate + H+  (cytosol)
   Genes: 1068620.3.1720_56.peg

73. Deleobuvir Glucuronide beta-glucuronidase (DLB_GLC_GLCAASE)
   Deleobuvir Glucuronide + H2O → Deleobuvir + D-glucuronate + 2 H+  (cytosol)
   Genes: 1068620.3.1720_56.peg

74. Donepezil Metabolite M11 beta-glucuronidase (DNPZ_M11_GLCAASE)
   Donepezil Metabolite M11 + H2O → 6-O-Desmethyldonepezil + D-glucuronate  (cytosol)
   Genes: 1068620.3.1720_56.peg

75. Donepezil Metabolite M12 beta-glucuronidase (DNPZ_M12_GLCAASE)
   Donepezil Metabolite M12 + H2O → 5-O-Desmethyl Donepezil + D-glucuronate  (cytosol)
   Genes: 1068620.3.1720_56.peg

76. Donepezil Metabolite M13 beta-glucuronidase (DNPZ_M13_GLCAASE)
   Donepezil Metabolite M13 + H2O → Donepezil Metabolite M9 + D-glucuronate  (cytosol)
   Genes: 1068620.3.1720_56.peg

77. Donepezil Metabolite M14 beta-glucuronidase (DNPZ_M14_GLCAASE)
   Donepezil Metabolite M14 + H2O → Donepezil Metabolite M9 + D-glucuronate  (cytosol)
   Genes: 1068620.3.1720_56.peg

78. Etravarine Dihydroxylated Glucuronide beta-glucuronidase (DOH_ETR_GLC_GLCAASE)
   Etravarine Dihydroxylated Glucuronide + H2O → Etravarine Dihydroxylated (M4, M5, M6) + D-glucuronate + H+  (cytosol)
   Genes: 1068620.3.1720_56.peg

79. Dihydroxyvoriconazole Glucuronide beta-glucuronidase (DOH_VCZ_GLC_GLCAASE)
   Dihydroxyvoriconazole Glucuronide + H2O → Dihydroxyvoriconazole + D-glucuronate + H+  (cytosol)
   Genes: 1068620.3.1720_56.peg

80. Dextrorphan O-Glucuronide beta-glucuronidase (DXO_GLC_GLCAASE)
   Dextrorphan O-Glucuronide + H2O → Dextrorphan + D-glucuronate + H+  (cytosol)
   Genes: 1068620.3.1720_56.peg

81. Efavirenz Glucuronide beta-glucuronidase (EFV_GLC_GLCAASE)
   Efavirenz Glucuronide + H2O → Efavirenz + D-glucuronate + H+  (cytosol)
   Genes: 1068620.3.1720_56.peg

82. Eltrombopag Glucuronide (M2) beta-glucuronidase (ELTR_GLC_GLCAASE)
   Eltrombopag Glucuronide (M2) + H2O → Eltrombopag + D-glucuronate + H+  (cytosol)
   Genes: 1068620.3.1720_56.peg

83. Eltrombopag M4 (Glucuronide Conjugate) beta-glucuronidase (ELTR_M4_GLCAASE)
   Eltrombopag M4 (Glucuronide Conjugate) + H2O → D-glucuronate + H+ + Sb_Y (Intermediate Of M4)  (cytosol)
   Genes: 1068620.3.1720_56.peg

84. Estradiol-17-glucuronide beta-glucuronidase (ESTRADIOLGLC_GLCAASE)
   17beta-estradiol 3-glucosiduronic acid + H2O → Estradiol c + D-glucuronate + H+  (cytosol)
   Genes: 1068620.3.1720_56.peg

85. Estriol-16-glucuronide beta-glucuronidase (ESTRIOLGLC_GLCAASE)
   16-Glucuronide-estriol + H2O → Estriol c + D-glucuronate + H+  (cytosol)
   Genes: 1068620.3.1720_56.peg

86. Estrone-3-glucuronide beta-glucuronidase (ESTRONEGLC_GLCAASE)
   estrone 3-glucosiduronic acid + H2O → Estrone cytosol + D-glucuronate + H+  (cytosol)
   Genes: 1068620.3.1720_56.peg

87. Ezetimibe Glucuronide beta-glucuronidase (EZTMB_GLC_GLCAASE)
   Ezetimibe Glucuronide + H2O → Ezetimibe + D-glucuronate  (cytosol)
   Genes: 1068620.3.1720_56.peg

88. Cytosine Deaminase (5-Fluorocytosine) (FCSND)
   5-Fluorocytosine + H2O + H+ → 5-Fluorouracil + Ammonium  (cytosol)
   Genes: 1068620.3.156.peg

89. Cytosine Deaminase (5-Fluorocytosine), periplasmatic (FCSNDepp)
   5-Fluorocytosine + H2O + H+ → 5-Fluorouracil + Ammonium  (periplasm)

90. fluvstatin-glucuronide beta-glucuronidase (FVSGLUC_GLCAASE)
   fluvstatin-glucuronide + H2O → fluvastatin + D-glucuronate  (cytosol)
   Genes: 1068620.3.1720_56.peg

91. des-isopropyl-dihydro-fluvastatin-tetranor-glucuronide beta-glucuronidase (FVSTETGLU_GLCAASE)
   des-isopropyl-dihydro-fluvastatin-tetranor-glucuronide + H2O → des-isopropyl-dihydro-fluvastatin-tetranor + D-glucuronate  (cytosol)
   Genes: 1068620.3.1720_56.peg

92. Galantamine Glucuronide beta-glucuronidase (GLTMN_GLC_GLCAASE)
   Galantamine Glucuronide + H2O → D-glucuronate + Galantamine  (cytosol)
   Genes: 1068620.3.1720_56.peg

93. Gemfibrozil 1-O-Beta-Glucuronide beta-glucuronidase (GMFL_GLC_GLCAASE)
   Gemfibrozil 1-O-Beta-Glucuronide + H2O → D-glucuronate + Gemfibrozil + H+  (cytosol)
   Genes: 1068620.3.1720_56.peg

94. M3 Glucuronide beta-glucuronidase (GMFL_MIII_GLC_GLCAASE)
   M3 Glucuronide + H2O → D-glucuronate + Gemfibrozil M3 (Benzoic Acid Metabolite) + H+  (cytosol)
   Genes: 1068620.3.1720_56.peg

95. M2 Glucuronide beta-glucuronidase (GMFL_MII_GLC_GLCAASE)
   M2 Glucuronide + H2O → D-glucuronate + Gemfibrozil M2 (Benzyl Alcohol Metabolite) + H+  (cytosol)
   Genes: 1068620.3.1720_56.peg

96. M1 Glucuronide beta-glucuronidase (GMFL_MI_GLC_GLCAASE)
   M1 Glucuronide + H2O → D-glucuronate + Gemfibrozil M1 (4-Ring Hydroxylated Metabolite) + H+  (cytosol)
   Genes: 1068620.3.1720_56.peg

97. glucuronide-thiomethyl-acetaminophen conjugate beta-glucuronidase (GTACMP_GLCAASE)
   glucuronide-thiomethyl-acetaminophen conjugate + H2O → D-glucuronate + thiomethyl-conjugate-acetaminophen  (cytosol)
   Genes: 1068620.3.1720_56.peg

98. H+/K+ Gastric/Non-Gastric P-ATPase And ABC ATPase, periplasmatic (HKtpp), EC 3.6.3.10, 3.6.3.12
   ATP [cytosol] + H2O [cytosol] + potassium [periplasm] → ADP [cytosol] + H+ [periplasm] + potassium [cytosol] + phosphate [cytosol]

99. Hesperetin 3 7-Diglucuronide beta-glucuronidase (HST_37_DIGLC_GLCAASE)
   H2O + Hesperetin 3,7-Diglucuronide → D-glucuronate + Hesperetin 7-O-Glucuronide (Aglycone Of Hesperidin)  (cytosol)
   Genes: 1068620.3.1720_56.peg

100. Hesperetin 7-O-Glucuronide (Aglycone Of Hesperidin) beta-glucuronidase (HST_7_GLC_GLCAASE)
   H2O + Hesperetin 7-O-Glucuronide (Aglycone Of Hesperidin) → D-glucuronate + Hesperetin  (cytosol)
   Genes: 1068620.3.1720_56.peg

101. Hesperetin 3 7-Diglucuronide beta-glucuronidase (HST_37_DIGLC_GLCAASE2)
   H2O + Hesperetin 3,7-Diglucuronide → D-glucuronate + Hesperetin 3-O-Glucuronide (Aglycone Of Hesperidin)  (cytosol)
   Genes: 1068620.3.1720_56.peg

102. Hesperetin 3-O-Glucuronide (Aglycone Of Hesperidin) beta-glucuronidase (HST_3_GLC_GLCAASE)
   H2O + Hesperetin 3-O-Glucuronide (Aglycone Of Hesperidin) → D-glucuronate + Hesperetin  (cytosol)
   Genes: 1068620.3.1720_56.peg

103. Hesperetin 3-O-Glucuronide 7-Sulfate beta-glucuronidase (HST_3GLC_7S_GLCAASE)
   H2O + Hesperetin 3-O-Glucuronide 7-Sulfate → D-glucuronate + H+ + Hesperetin 7-O-Sulfate  (cytosol)
   Genes: 1068620.3.1720_56.peg

104. Hesperetin 7-O-Glucuronide 3-Sulfate beta-glucuronidase (HST_7GLC_3S_GLCAASE)
   H2O + Hesperetin 7-O-Glucuronide 3-Sulfate → D-glucuronate + H+ + Hesperetin 3-O-Sulfate  (cytosol)
   Genes: 1068620.3.1720_56.peg

105. ibuprofen acyl glucuronide beta-glucuronidase (IBUPGLUC_GLCAASE)
   H2O + ibuprofen acyl glucuronide → D-glucuronate + H+ + ibuprofen-S  (cytosol)
   Genes: 1068620.3.1720_56.peg

106. Indomethacin Glucuronide beta-glucuronidase (IMN_GLC_GLCAASE)
   H2O + Indomethacin Glucuronide → D-glucuronate + H+ + Indomethacin  (cytosol)
   Genes: 1068620.3.1720_56.peg

107. Indanyl Glucuronide M1 beta-glucuronidase (INV_M1_GLCAASE)
   H2O + Indanyl Glucuronide M1 → D-glucuronate + H+ + Indinavir  (cytosol)
   Genes: 1068620.3.1720_56.peg

108. 5-aminosalicylic acid acetylation (ISNZDAc)
   Acetyl-CoA + Isoniazid ⇌ N-Acetylisoniazid + CoA  (cytosol)
   Genes: 1068620.3.1516_48.peg

109. Isosorbide 5-Mononitrate 2-Beta-D-Glucuronide beta-glucuronidase (ISOSORBIDE_5MN_GLC_GLCAASE)
   H2O + Isosorbide 5-Mononitrate 2-Beta-D-Glucuronide → D-glucuronate + Isosorbide 5-Mononitrate  (cytosol)
   Genes: 1068620.3.1720_56.peg

110. Ketoprofen Glucuronide beta-glucuronidase (KPROFEN_GLC_GLCAASE)
   H2O + Ketoprofen Glucuronide → D-glucuronate + H+ + Ketoprofen (2-(3-Benzoylphenyl)Propionic Acid)  (cytosol)
   Genes: 1068620.3.1720_56.peg

111. Losartan-N1-glucuronide beta-glucuronidase (LSTN1GLUC_GLCAASE)
   H2O + Losartan-N1-glucuronide → D-glucuronate + H+ + Losartan  (cytosol)
   Genes: 1068620.3.1720_56.peg

112. Losartan-M4 (glucuronide derivative) beta-glucuronidase (LSTNM4_GLCAASE)
   H2O + Losartan-M4 (glucuronide derivative) → D-glucuronate + H+ + Losartan-E3174/ losartan-M6  (cytosol)
   Genes: 1068620.3.1720_56.peg

113. Losartan-N2-glucuronide / Losartan-M7 beta-glucuronidase (LSTNM7_GLCAASE)
   H2O + Losartan-N2-glucuronide / Losartan-M7 → D-glucuronate + H+ + Losartan  (cytosol)
   Genes: 1068620.3.1720_56.peg

114. Midazolam-glucuronide beta-glucuronidase (MDZGLC_GLCAASE)
   H2O + Midazolam-Glucuronide → D-glucuronate + H+ + Midazolam  (cytosol)
   Genes: 1068620.3.1720_56.peg

115. Midazolam Glucuronide beta-glucuronidase (MDZ_GLC_GLCAASE)
   H2O + Midazolam Glucuronide → D-glucuronate + Midazolam  (cytosol)
   Genes: 1068620.3.1720_56.peg

116. Misonidazole Glucuronide beta-glucuronidase (MISO_GLC_GLCAASE)
   H2O + Misonidazole Glucuronide → D-glucuronate + Misonidazole  (cytosol)
   Genes: 1068620.3.1720_56.peg

117. Morphine 3-Glucuronide beta-glucuronidase (MRPHN_3GLC_GLCAASE)
   H2O + Morphine 3-Glucuronide → D-glucuronate + H+ + Morphine  (cytosol)
   Genes: 1068620.3.1720_56.peg

118. Morphine 6-Glucuronide beta-glucuronidase (MRPHN_6GLC_GLCAASE)
   H2O + Morphine 6-Glucuronide → D-glucuronate + H+ + Morphine  (cytosol)
   Genes: 1068620.3.1720_56.peg

119. Metronidazole Beta-D-Glucuronide beta-glucuronidase (MTZ_GLC_GLCAASE)
   H2O + Metronidazole Beta-D-Glucuronide → D-glucuronate + Metronidazole  (cytosol)
   Genes: 1068620.3.1720_56.peg

120. Nisoldipine (M5) Glucuronide beta-glucuronidase (NSLDP_M5_GLC_GLCAASE)
   H2O + Nisoldipine (M5) Glucuronide → D-glucuronate + H+ + Nisoldipine (M5)  (cytosol)
   Genes: 1068620.3.1720_56.peg

121. Norverapamil Glucuronide beta-glucuronidase (NVERP_GLC_GLCAASE)
   H2O + H+ + Norverapamil Glucuronide → D-glucuronate + Norverapamil  (cytosol)
   Genes: 1068620.3.1720_56.peg

122. beta-glucuronidase reaction product export Norverapamil, periplasmatic (NVERPtepp)
   Norverapamil [cytosol] → Norverapamil [periplasm]

123. Nitrazepam Microbiota nitroreduction, periplasmatic (NZP_NRepp)
   3 H+ [periplasm] + 3 NADPH [cytosol] + Nitrazepam, Benzalin, Neozepam [periplasm] ⇌ 7-Amino Nitrozepam [periplasm] + 2 H2O [periplasm] + 3 NADP+ [cytosol]

124. N-Hydroxylated Phenacetin Glucuronide beta-glucuronidase (N_OH_PHTN_GLC_GLCAASE)
   N-Hydroxylated Phenacetin Glucuronide + H2O → N-Hydroxylated Phenacetin + D-glucuronate  (cytosol)
   Genes: 1068620.3.1720_56.peg

125. O-Desmethylepigalantamine Glucuronide beta-glucuronidase (ODSM_EGLTMN_GLC_GLCAASE)
   H2O + O-Desmethylepigalantamine Glucuronide → D-glucuronate + O-Desmethylepigalantamine  (cytosol)
   Genes: 1068620.3.1720_56.peg

126. O-Desmethylgalantamine Glucuronide beta-glucuronidase (ODSM_GLTMN_GLC_GLCAASE)
   H2O + O-Desmethylgalantamine Glucuronide → D-glucuronate + O-Desmethylgalantamine  (cytosol)
   Genes: 1068620.3.1720_56.peg

127. Etravarine Monohydroxylated Glucuronide (M7) beta-glucuronidase (OH_ETR_GLC_GLCAASE)
   H2O + Etravarine Monohydroxylated Glucuronide (M7) → D-glucuronate + H+ + Etravarine Monohydroxylated (M1, M2, M3)  (cytosol)
   Genes: 1068620.3.1720_56.peg

128. Phenobarbital O-Glucuronide beta-glucuronidase (OH_PBL_GLC_GLCAASE)
   H2O + Phenobarbital O-Glucuronide → D-glucuronate + P-Hydroxyphenobarbital  (cytosol)
   Genes: 1068620.3.1720_56.peg

129. 3-(3-Hydroxyphenyl)Propionate Glucuronide beta-glucuronidase (PHPPA_GLC_GLCAASE)
   H2O + 3-(3-Hydroxyphenyl)Propionate Glucuronide → D-glucuronate + p-hydroxyphenylpropionic acid  (cytosol)
   Genes: 1068620.3.1720_56.peg

130. Phenacetin Glucuronide beta-glucuronidase (PHTN_GLC_GLCAASE)
   H2O + Phenacetin Glucuronide → N-Hydroxylated Phenacetin + D-glucuronate  (cytosol)
   Genes: 1068620.3.1720_56.peg

131. Probenecid Acyl Beta-D-Glucuronide beta-glucuronidase (PROB_GLC_GLCAASE)
   H2O + Probenecid Acyl Beta-D-Glucuronide → D-glucuronate + H+ + Probenecid  (cytosol)
   Genes: 1068620.3.1720_56.peg

132. Prontosil Glucuronide beta-glucuronidase (PRONT_GLC_GLCAASE)
   H2O + Prontosil Glucuronide → D-glucuronate + Prontosil  (cytosol)
   Genes: 1068620.3.1720_56.peg

133. Propranolol Glucuronide beta-glucuronidase (PROPL_GLC_GLCAASE)
   H2O + Propranolol Glucuronide → D-glucuronate + Propranolol  (cytosol)
   Genes: 1068620.3.1720_56.peg

134. Paroxetine Mii Glucuronide beta-glucuronidase (PRX_MII_GLC_GLCAASE)
   H2O + Paroxetine Mii Glucuronide → D-glucuronate + H+ + Paroxetine Mii  (cytosol)
   Genes: 1068620.3.1720_56.peg

135. Paroxetine Mi Glucuronide beta-glucuronidase (PRX_MI_GLC_GLCAASE)
   H2O + Paroxetine Mi Glucuronide → D-glucuronate + H+ + Paroxetine Mi  (cytosol)
   Genes: 1068620.3.1720_56.peg

136. pitavastatin-glucuronide beta-glucuronidase (PTVSTGLUC_GLCAASE)
   2 H2O + pitavastatin-glucuronide → 2 D-glucuronate + 2 H+ + pitavastatin  (cytosol)
   Genes: 1068620.3.1720_56.peg

137. pravastatin glucuronide beta-glucuronidase (PVSGLUC_GLCAASE)
   H2O + pravastatin glucuronide → D-glucuronate + pravastatin  (cytosol)
   Genes: 1068620.3.1720_56.peg

138. Lactam N-Glucuronide Of R406 beta-glucuronidase (R406_GLC_GLCAASE)
   H2O + Lactam N-Glucuronide Of R406 → D-glucuronate + H+ + R406  (cytosol)
   Genes: 1068620.3.1720_56.peg

139. Glucuronide R529 beta-glucuronidase (R529_GLC_GLCAASE)
   H2O + Glucuronide R529 → D-glucuronate + H+ + R529  (cytosol)
   Genes: 1068620.3.1720_56.peg

140. Regorafenib-glucuronide beta-glucuronidase (REGFNB_GLC_GLCAASE)
   H2O + regorafenib-N-ß-glucuronide → D-glucuronate + H+ + Regorafenib  (cytosol)
   Genes: 1068620.3.1720_56.peg

141. Repaglinide Acyl-Beta-D-Glucuronide beta-glucuronidase (REP_GLC_GLCAASE)
   H2O + Repaglinide Acyl-Beta-D-Glucuronide → D-glucuronate + H+ + Repaglinide  (cytosol)
   Genes: 1068620.3.1720_56.peg

142. SKF 104557 Carbamyl Glucuronide beta-glucuronidase (RPN_104557_CB_GLC_GLCAASE)
   H2O + SKF 104557 Carbamyl Glucuronide → CO2 + D-glucuronate + H+ + SKF 104557 (N-Despropyl Ropinirole)  (cytosol)
   Genes: 1068620.3.1720_56.peg

143. SKF 96990 Glucuronide beta-glucuronidase (RPN_96990_GLC_GLCAASE)
   H2O + SKF 96990 Glucuronide → D-glucuronate + SKF 96990  (cytosol)
   Genes: 1068620.3.1720_56.peg

144. SKF 89124 Glucuronide beta-glucuronidase (RPN_OH_GLC_GLCAASE)
   H2O + SKF 89124 Glucuronide → D-glucuronate + Hydroxy Ropinirole  (cytosol)
   Genes: 1068620.3.1720_56.peg

145. rosuvastatin-glucuronide beta-glucuronidase (RSVGLUC_GLCAASE)
   2 H2O + rosuvastatin-glucuronide → 2 D-glucuronate + 2 H+ + rosuvastatin  (cytosol)
   Genes: 1068620.3.1720_56.peg

146. R-6-Hydroxywarfarin Glucuronate beta-glucuronidase (R_6OH_WARF_GLC_GLCAASE)
   R-6-Hydroxywarfarin Glucuronate + H2O → R-6-Hydroxywarfarin + D-glucuronate + 2 H+  (cytosol)
   Genes: 1068620.3.1720_56.peg

147. R-7-Hydroxy Warfarin Glucuronate beta-glucuronidase (R_7OH_WARF_GLC_GLCAASE)
   R-7-Hydroxy Warfarin Glucuronate + H2O → R-7-Hydroxywarfarin + D-glucuronate + 2 H+  (cytosol)
   Genes: 1068620.3.1720_56.peg

148. R-8-Hydroxywarfarin Glucuronate beta-glucuronidase (R_8OH_WARF_GLC_GLCAASE)
   R-8-Hydroxywarfarin Glucuronate + H2O → R-8-Hydroxywarfarin + D-glucuronate + 2 H+  (cytosol)
   Genes: 1068620.3.1720_56.peg

149. SCH 488128 beta-glucuronidase (SCH_488128_GLCAASE)
   H2O + SCH 488128 → Ezetimibe + D-glucuronate  (cytosol)
   Genes: 1068620.3.1720_56.peg

150. SCH 57871 Glucuronide beta-glucuronidase (SCH_57871_GLC_GLCAASE)
   H2O + SCH 57871 Glucuronide → D-glucuronate + SCH 57871  (cytosol)
   Genes: 1068620.3.1720_56.peg

151. Selenate reductase (2-demethylmenaquinone), periplasmatic (SELRdmqpp)
   2-Demethylmenaquinol 8 [cytosol] + selenate [periplasm] → 2-Demethylmenaquinone 8 [cytosol] + H2O [periplasm] + selenite [periplasm]

152. Selenate reductase (Menaquinol), periplasmatic (SELRmqpp)
   Menaquinol 8 [cytosol] + selenate [periplasm] → H2O [periplasm] + Menaquinone 8 [cytosol] + selenite [periplasm]

153. Nw 1689 Acyl Glucuronide beta-glucuronidase (SFND_1689_GLC_GLCAASE)
   H2O + Nw 1689 Acyl Glucuronide → D-glucuronate + H+ + Nw 1689 (N-Dealkylated Safinamide)  (cytosol)
   Genes: 1068620.3.1720_56.peg

154. Sulfathiazole Glucuronide beta-glucuronidase (SFTZ_GLC_GLCAASE)
   H2O + Sulfathiazole Glucuronide → D-glucuronate + Sulfathiazole  (cytosol)
   Genes: 1068620.3.1720_56.peg

155. simvastatin-acyl-glucuronide beta-glucuronidase (SIMVGLUC_GLCAASE)
   H2O + simvastatin-acyl-glucuronide → D-glucuronate + H+ + simvastatin dihydroxy acid form  (cytosol)
   Genes: 1068620.3.1720_56.peg

156. 2-Sulfamoylacetylphenol Glucuronide beta-glucuronidase (SMAP_GLC_GLCAASE)
   H2O + 2-Sulfamoylacetylphenol Glucuronide → D-glucuronate + H+ + 2-Sulfamoylacetylphenol  (cytosol)
   Genes: 1068620.3.1720_56.peg

157. SN38 glucuronide beta-glucuronidase (SN38G_GLCAASE)
   H2O + SN38 glucuronide → D-glucuronate + H+ + SN-38  (cytosol)
   Genes: 1068620.3.1720_56.peg

158. Sulfinpyrazone Glucuronide beta-glucuronidase (SPZ_GLC_GLCAASE)
   H2O + Sulfinpyrazone Glucuronide → D-glucuronate + Sulfinpyrazone  (cytosol)
   Genes: 1068620.3.1720_56.peg

159. Sulfinpyrazone Sulfone Glucuronide beta-glucuronidase (SPZ_SFN_GLC_GLCAASE)
   H2O + Sulfinpyrazone Sulfone Glucuronide → D-glucuronate + Sulfinpyrazone Sulfone  (cytosol)
   Genes: 1068620.3.1720_56.peg

160. Sitagliptin M3 (Ether Glucuronide Conjugate Of A Hydroxylated Derivative) beta-glucuronidase (STG_M3_GLCAASE)
   H2O + Sitagliptin M3 (Ether Glucuronide Conjugate Of A Hydroxylated Derivative) → D-glucuronate + Sitagliptin  (cytosol)
   Genes: 1068620.3.1720_56.peg

161. Sitagliptin M4 (N-Carbomyl Glucuronide Conjugate) beta-glucuronidase (STG_M4_GLCAASE)
   H2O + H+ + Sitagliptin M4 (N-Carbomyl Glucuronide Conjugate) → CO2 + D-glucuronate + Sitagliptin  (cytosol)
   Genes: 1068620.3.1720_56.peg

162. S-4-Hydroxywarfarin Glucuronate beta-glucuronidase (S_4OH_WARF_GLC_GLCAASE)
   S-4-Hydroxywarfarin Glucuronate + H2O → S-4-Hydroxywarfarin + D-glucuronate + 2 H+  (cytosol)
   Genes: 1068620.3.1720_56.peg

163. S-6-Hydroxywarfarin Glucuronate beta-glucuronidase (S_6OH_WARF_GLC_GLCAASE)
   S-6-Hydroxywarfarin Glucuronate + H2O → S-6-Hydroxywarfarin + D-glucuronate + 2 H+  (cytosol)
   Genes: 1068620.3.1720_56.peg

164. N-(2-Methyl-3-Chlorophenyl)-Anthranilic Acid beta-glucuronidase (TAT_GLCAASE)
   H2O + N-(2-Methyl-3-Chlorophenyl)-Anthranilic Acid → D-glucuronate + H+ + Tolfenamic Acid  (cytosol)
   Genes: 1068620.3.1720_56.peg

165. Troglitazone Glucuronide beta-glucuronidase (TGZ_GLC_GLCAASE)
   H2O + Troglitazone Glucuronide → D-glucuronate + Troglitazone  (cytosol)
   Genes: 1068620.3.1720_56.peg

166. NAD(P) transhydrogenase, periplasmatic (THD2pp), EC 1.6.1.1
   2 H+ [periplasm] + NADH [cytosol] + NADP+ [cytosol] → 2 H+ [cytosol] + NAD+ [cytosol] + NADPH [cytosol]

167. N-(2-Hydroxymethyl-3-Chlorophenyl)-Anthranilic Acid beta-glucuronidase (TLF_A_M1_GLCAASE)
   H2O + N-(2-Hydroxymethyl-3-Chlorophenyl)-Anthranilic Acid → D-glucuronate + H+ + Tolfenamic Acid 2  (cytosol)
   Genes: 1068620.3.1720_56.peg

168. N-(2-Hydroxymethyl-3-Chloro-4-Hydroxyphenyl)-Anthranilic Acid beta-glucuronidase (TLF_A_M2_GLCAASE)
   H2O + N-(2-Hydroxymethyl-3-Chloro-4-Hydroxyphenyl)-Anthranilic Acid → D-glucuronate + H+ + Tolfenamic Acid 2A  (cytosol)
   Genes: 1068620.3.1720_56.peg

169. N-(2-Formyl-3-Chlorophenyl) Anthranilic Acid beta-glucuronidase (TLF_A_M3_GLCAASE)
   H2O + N-(2-Formyl-3-Chlorophenyl) Anthranilic Acid → D-glucuronate + H+ + Tolfenamic Acid 3  (cytosol)
   Genes: 1068620.3.1720_56.peg

170. Tolfenamic Acid M4A beta-glucuronidase (TLF_A_M4A_GLCAASE)
   H2O + Tolfenamic Acid M4A → D-glucuronate + H+ + Tolfenamic Acid 1A  (cytosol)
   Genes: 1068620.3.1720_56.peg

171. N-(2-Methyl-3- Chloro-4-Hydroxyphenyl)-Anthranilic Acid beta-glucuronidase (TLF_A_M4_GLCAASE)
   H2O + N-(2-Methyl-3- Chloro-4-Hydroxyphenyl)-Anthranilic Acid → D-glucuronate + H+ + Tolfenamic Acid 1A  (cytosol)
   Genes: 1068620.3.1720_56.peg

172. Tolfenamic Acid M5A beta-glucuronidase (TLF_A_M5A_GLCAASE)
   H2O + Tolfenamic Acid M5A → D-glucuronate + Tolfenamic Acid 1B  (cytosol)
   Genes: 1068620.3.1720_56.peg

173. Tolfenamic Acid M5B beta-glucuronidase (TLF_A_M5B_GLCAASE)
   H2O + Tolfenamic Acid M5B → D-glucuronate + N-(2-Methyl-3-Chloro-5-Hydroxyphenyl)-Anthranilic Acid  (cytosol)
   Genes: 1068620.3.1720_56.peg

174. N-(2-Methyl-3-Chloro-5-Hydroxyphenyl)-Anthranilic Acid beta-glucuronidase (TLF_A_M5_GLCAASE)
   H2O + N-(2-Methyl-3-Chloro-5-Hydroxyphenyl)-Anthranilic Acid → D-glucuronate + H+ + Tolfenamic Acid 1B  (cytosol)
   Genes: 1068620.3.1720_56.peg

175. N-(2-Carboxy-3-Chlorophenyl)-Anthranilic Acid beta-glucuronidase (TLF_A_M6_GLCAASE)
   H2O + N-(2-Carboxy-3-Chlorophenyl)-Anthranilic Acid → D-glucuronate + H+ + Tolfenamic Acid 4  (cytosol)
   Genes: 1068620.3.1720_56.peg

176. N-(2-Methyl-3-Chloro-4-Metoxyphenyl)-Anthranilic Acid beta-glucuronidase (TLF_A_M9_GLCAASE)
   H2O + N-(2-Methyl-3-Chloro-4-Metoxyphenyl)-Anthranilic Acid → D-glucuronate + H+ + Tolfenamic Acid 1X  (cytosol)
   Genes: 1068620.3.1720_56.peg

177. Telmisartan Glucuronide beta-glucuronidase (TLMS_GLC_GLCAASE)
   H2O + Telmisartan Glucuronide → D-glucuronate + H+ + Telmisartan  (cytosol)
   Genes: 1068620.3.1720_56.peg

178. Tolcapone N-Acetyl Amino Glucuronide beta-glucuronidase (TOLCP_AC_GLC_GLCAASE)
   H2O + Tolcapone N-Acetyl Amino Glucuronide → D-glucuronate + Tolcapone N-Acetyl Amino Metabolite  (cytosol)
   Genes: 1068620.3.1720_56.peg

179. Tolcapone Amine Glucuronide beta-glucuronidase (TOLCP_AM_GLC_GLCAASE)
   H2O + Tolcapone Amine Glucuronide → D-glucuronate + Tolcapone Amine Derivative  (cytosol)
   Genes: 1068620.3.1720_56.peg

180. Tolcapone 3-Beta-D-Glucuronide beta-glucuronidase (TOLCP_GLC_GLCAASE)
   H2O + Tolcapone 3-Beta-D-Glucuronide → D-glucuronate + Tolcapone  (cytosol)
   Genes: 1068620.3.1720_56.peg

181. Tempol 1-O-Glucuronide And 4-O-Glucoside beta-glucuronidase (TPNO_1GLC_4G_GLCAASE)
   H2O + Tempol 1-O-Glucuronide And 4-O-Glucoside → D-glucuronate + H+ + Tempol 4-O-Glucoside  (cytosol)
   Genes: 1068620.3.1720_56.peg

182. Tempol 4-O-Glucuronide beta-glucuronidase (TPNO_4GLC_GLCAASE)
   H2O + Tempol 4-O-Glucuronide → D-glucuronate + H+ + Tempol Hydroxylamine  (cytosol)
   Genes: 1068620.3.1720_56.peg

183. thiomethyl-sulphoxide-acetaminophen-glucuronide beta-glucuronidase (TSACMGLUC_GLCAASE)
   H2O + thiomethyl-sulphoxide-acetaminophen-glucuronide → D-glucuronate + thiomethyl-sulphoxide-conjugate-acetaminophen  (cytosol)
   Genes: 1068620.3.1720_56.peg

184. Eltrombopag M3 (Glucuronide Conjugate) beta-glucuronidase (ELTR_M3_GLCAASE)
   2 S-Adenosyl-L-homocysteine + Eltrombopag M3 (Glucuronide Conjugate) + 4 H+ + 2 NADH → 2 S-Adenosyl-L-methionine + D-glucuronate + 2 NAD+ + Sb-611855 (Intermediate Of M3)  (cytosol)
   Genes: 1068620.3.1720_56.peg

185. glucuronide-conjugate of 3-methoxy-acetaminophen beta-glucuronidase (GLC3MEACP_GLCAASE)
   S-Adenosyl-L-methionine + glucuronide-conjugate of 3-methoxy-acetaminophen + H2O → 3-methoxy-acetaminophen + S-Adenosyl-L-homocysteine + D-glucuronate + H+  (cytosol)
   Genes: 1068620.3.1720_56.peg